Novobiocin biosynthesis in Arthrobacter sp. (strain FB24)
Subsystem of Path2Models BMID000000141785, a genome-scale metabolic model of Arthrobacter sp. (strain FB24). It holds 2 reactions and 7 genes.
The model assigns no subsystems; reactions are grouped by the KEGG pathway of their KEGG reaction, so a group may be only a fragment of its pathway. Arrows are two-way because the pipeline did not curate directions.

- 2-oxoglutarate + L-tyrosine zwitterion ⇌ 3-(4-hydroxyphenyl)pyruvate + L-glutamate in the intracellular. L-tyrosine:2-oxoglutarate aminotransferase (EC 2.6.1.1, 2.6.1.5, 2.6.1.57, 2.6.1.9), encoded by Arth_1423 or Arth_3157 or Arth_0971 or Arth_1470 or Arth_4029.
- prephenate + NAD(+) ⇌ NADH(2-) + CO(2) + 3-(4-hydroxyphenyl)pyruvate in the intracellular. Prephenate:NAD+ oxidoreductase(decarboxylating) (EC 1.3.1.12, 1.3.1.43, 1.3.1.52), encoded by Arth_1535 or MetaCyc_GHIF_1570_MONOMER.

Genes: Arth_1423, Arth_3157, Arth_0971, Arth_1470, Arth_4029, Arth_1535, MetaCyc_GHIF_1570_MONOMER